O-glycan degradation in Enterococcus faecalis JH1
Subsystem of AGORA2 Enterococcus faecalis JH1, a genome-scale metabolic model of Enterococcus faecalis JH1, version 2.01. It holds 5 reactions and 6 genes.

1. GD1b synthase (GD1BS)
   CMP-N-acetyl-beta-neuraminate(2-) + ganglioside GM1 <-> CMP + GD1b + H+  (cytosol)
   Genes: EFIG_RS08680

2. GD2 synthase (GD2S)
   N-Acetyl-D-galactosaminyl-1,4-beta-N-acetylneuraminyl-2,3-alpha-D- galactosyl-1,4-beta-D-glucosylceramide + CMP-N-acetyl-beta-neuraminate(2-) <-> CMP + GD2 + H+  (cytosol)
   Genes: EFIG_RS08680

3. GQ1 synthase (GQ1S)
   CMP-N-acetyl-beta-neuraminate(2-) + GT1a <-> CMP + GQ1 + H+  (cytosol)
   Genes: EFIG_RS08680

4. GT1b synthase (GT1BS)
   CMP-N-acetyl-beta-neuraminate(2-) + N-acetylneuraminosyl-D-galactosyl-N-acetyl-D-galactosaminyl-(N-acetylneuraminosyl)-D-galactosyl-D-glucosylceramide dianion <-> CMP + GT1b + H+  (cytosol)
   Genes: EFIG_RS08680

5. Sialidase, Cytosol (Neu2) (NEU23)
   GT1b + H2O -> N-acetylneuraminate + GD1b  (cytosol)
   Genes: EFIG_RS08865 or WP_002391620.1 or EFIG_RS14570 or EFIG_RS13120 or EFIG_RS13095
   MetaNetX MNXR85310

Genes: EFIG_RS08680, EFIG_RS08865, WP_002391620.1, EFIG_RS14570, EFIG_RS13120, EFIG_RS13095